A KEGG organism pathway
Organism: Acinetobacter baumannii AB031 (Prokaryotes > Bacteria > other Gammaproteobacteria > Acinetobacter)
Genes are placed on KEGG's reference pathway by orthology. The organism may not use every step.

[Reactions]
5-Oxopentanoate <=> Glutarate. 5-Oxopentanoate + NAD+ + H2O <=> Glutarate + NADH + H+ (R02401, EC 1.2.1.20). Catalysed by succinate-semialdehyde dehydrogenase / glutarate-semialdehyde dehydrogenase: gabD (IX88_01180), gabD (IX88_06255).
Glutarate => Glutaryl-CoA. Glutarate + Succinyl-CoA <=> Glutaryl-CoA + Succinate (R13035, EC 2.8.3.-). Catalysed by glutaryl-CoA transferase: IX88_05575, IX88_08690.
Glutaryl-CoA => Crotonoyl-CoA. Glutaryl-CoA + Electron-transferring flavoprotein <=> Crotonoyl-CoA + Reduced electron-transferring flavoprotein + CO2 (R02488, EC 1.3.8.6). Catalysed by glutaryl-CoA dehydrogenase: IX88_05565.
Crotonoyl-CoA => (S)-3-Hydroxybutanoyl-CoA. (S)-3-Hydroxybutanoyl-CoA <=> Crotonoyl-CoA + H2O (R03026, EC 4.2.1.17). Catalysed by enoyl-CoA hydratase: IX88_02835, IX88_08735; 3-hydroxyacyl-CoA dehydrogenase / enoyl-CoA hydratase / 3-hydroxybutyryl-CoA epimerase: IX88_17450; 3-hydroxyacyl-CoA dehydrogenase / enoyl-CoA hydratase / 3-hydroxybutyryl-CoA epimerase / enoyl-CoA isomerase: fadB (IX88_03830).
(S)-3-Hydroxybutanoyl-CoA <=> Acetoacetyl-CoA. (S)-3-Hydroxybutanoyl-CoA + NAD+ <=> Acetoacetyl-CoA + NADH + H+ (R01975, EC 1.1.1.35). Catalysed by 3-hydroxyacyl-CoA dehydrogenase / enoyl-CoA hydratase / 3-hydroxybutyryl-CoA epimerase: IX88_17450; 3-hydroxyacyl-CoA dehydrogenase / enoyl-CoA hydratase / 3-hydroxybutyryl-CoA epimerase / enoyl-CoA isomerase: fadB.
Acetoacetyl-CoA => Acetyl-CoA. 2 Acetyl-CoA <=> CoA + Acetoacetyl-CoA (R00238, EC 2.3.1.9). Catalysed by acetyl-CoA C-acetyltransferase: IX88_10600, IX88_12810, IX88_17400, IX88_17445.
L-Lysine <=> D-Lysine (R00460, EC 5.1.1.10). Catalysed by amino-acid racemase: IX88_13550.
[Dihydrolipoyllysine-residue succinyltransferase] S-glutaryldihydrolipoyllysine => Glutaryl-CoA. Glutaryl-CoA + Enzyme N6-(dihydrolipoyl)lysine <=> CoA + [Dihydrolipoyllysine-residue succinyltransferase] S-glutaryldihydrolipoyllysine (R02571, EC 2.3.1.61). Catalysed by 2-oxoglutarate dehydrogenase E2 component (dihydrolipoamide succinyltransferase): IX88_16690.
Enzyme N6-(dihydrolipoyl)lysine => Enzyme N6-(lipoyl)lysine. Enzyme N6-(dihydrolipoyl)lysine + NAD+ <=> Enzyme N6-(lipoyl)lysine + NADH + H+ (R07618, EC 1.8.1.4). Catalysed by dihydrolipoyl dehydrogenase: IX88_10470, IX88_16685, IX88_17845.

The pathway described above: Lysine degradation - Acinetobacter baumannii AB031
KEGG pathway abaa00310
Class: Metabolism > Amino acid metabolism
